L-cysteine biosynthesis I in an organism or community that the file does not name
Subsystem of myb71 (jotech/gapseq), a genome-scale metabolic model of an organism or community that the file does not name. It holds 6 reactions and 4 genes.

- Acetyl-CoA + L-Serine -> CoA + O-Acetyl-L-serine in the cytosol. acetyl-CoA:L-serine O-acetyltransferase (EC 2.3.1.30), encoded by MYb71_1_1588.
- O-Acetyl-L-serine + H2S -> Acetate + L-Cysteine in the cytosol. O3-acetyl-L-serine:hydrogen-sulfide 2-amino-2-carboxyethyltransferase (EC 2.5.1.47), encoded by MYb71_1_2415.
- O-Acetyl-L-serine + H2S2O3 <-> H+ + Acetate + S-sulfocysteine in the cytosol. O3-Acetyl-L-serine acetate-lyase (adding hydrogen sulfide) (EC 2.5.1.47), encoded by MYb71_1_2415.
- O-Acetyl-L-serine + Selenide <-> H+ + Acetate + L-Selenocysteine in the cytosol. cysteine synthase (Selenide) (EC 2.5.1.47), encoded by MYb71_1_2415.
- O-Acetyl-L-serine + Selenide -> H+ + Acetate + Selenocysteine in the cytosol. O3-Acetyl-L-serine acetate-lyase (adding hydrogen sulfide) (EC 2.5.1.47), encoded by MYb71_1_2415.
- O-Acetyl-L-serine + H2S2O3 + trdrd -> H+ + Acetate + L-Cysteine + Sulfite + trdox in the cytosol. O3-acetyl-L-serine:thiosulfate 2-amino-2-carboxyethyltransferase (reducing, L-cysteine-forming) (EC 2.5.1.49), encoded by MYb71_1_2415 or MYb71_1_333 or MYb71_1_893.

Genes: MYb71_1_1588, MYb71_1_2415, MYb71_1_333, MYb71_1_893